# Cardiolipin Biosynthesis CL(12:0/14:1(9Z)/20:1(13Z)/22:0) (SMP0005975, PW006773)

Organism: Saccharomyces cerevisiae
Category: Metabolite Pathway / Metabolic

## Summary
The biosynthesis of cardiolipin (CL) begins in the endoplasmic reticulum. Glycerone phosphate interacts with an NADPH resulting in the release of NADP and glycerol 3-phosphate. Glycerol 3-phosphate reacts with glycerol-3-phosphate O-acyltransferase resulting in the release of 1-acyl-sn-glycerol 3-phosphate (lysophosphatidic acid or LysoPA). The resulting compound reacts with an acyl-CoA via lysophosphatidate acyltransferase, resulting in the release of a phosphatidic acid (PA or 1,2-diacyl-sn-glycerol 3-phosphate). Phosphatidic acid is transported to the mitochondrial outer membrane. Once in, it gets transported into the mitochondrial inner membrane. The phosphatidic acid reacts with cytidine triphosphate through a phosphatidate cytidyltransferase resulting in the release of a CDP-diacylglycerol (CDP-DG). The resulting compound reacts with a glycerol 3-phosphate through a CDP-diacylglycerol-glycerol-3-phosphate 3-phosphatidyltransferase resulting in the release of cytidine monophosphate and phosphatidylglycerophosphate (PGP). PGP reacts with phosphatidylglycerophosphatase GEP4 resulting in the release of phosphatidylglycerol (PG). PG reacts with a CDP-DG through a cardiolipin synthase resulting in the release of CL and cytidine monophosphate. Cardiolipin remodelling begins with the removal of an acyl chain to form 1-monolysocardiolipin (1-MLCL) via the lipase Cld1p. This is followed by the enzyme Taz1p transferring an acyl chain from a phospholipid (e.g. phosphatidylcholine) to reform cardiolipin.

## Steps
1. Hydrogen Ion + Glycerone phosphate + NADPH => NADP + Glycerol 3-phosphate
2. (2E)-Hexadecenoyl-CoA + Glycerol 3-phosphate => Coenzyme A + 1-palmitoylglycerol 3-phosphate; catalysed by Glycerol-3-phosphate O-acyltransferase (GPT2, SCT1)
3. Palmityl-CoA + 1-palmitoylglycerol 3-phosphate => Coenzyme A + PA(12:0/14:1(9Z)); catalysed by oleoyl-CoA: lysophosphatidate acyltransferase (LOA1, ALE1, TGL4, SLC1, TGL5)
4. Transport: PA(12:0/14:1(9Z)) [Mitochondrial Outer Membrane] => PA(12:0/14:1(9Z)) [Inner Membrane]; transporter: Ups1/Mdm35p heterodimer (UPS1, MDM35)
5. Transport: PA(12:0/14:1(9Z)) [Endoplasmic Reticulum] => PA(12:0/14:1(9Z)) [Mitochondrial Outer Membrane]; transporter: ERMES COMPLEX (MMM1, MDM12, MDM10, MDM34)
6. PA(12:0/14:1(9Z)) + Cytidine triphosphate + Hydrogen Ion => CDP-DG(12:0/14:1(9Z)) + Pyrophosphate; catalysed by Phosphatidate cytidylyltransferase (CDS1, TAM41); EC 2.7.7.41
7. CDP-DG(12:0/14:1(9Z)) + Glycerol 3-phosphate => Cytidine monophosphate + PGP(16:0/16:0) + Hydrogen Ion; catalysed by CDP-diacylglycerol--glycerol-3-phosphate 3-phosphatidyltransferase (PGS1); EC 2.7.8.5
8. Water + PGP(16:0/16:0) => PG(16:0/16:0) + Phosphate; catalysed by Phosphatidylglycerophosphatase GEP4, mitochondrial (GEP4); EC 3.1.3.27
9. PG(16:0/16:0) + CDP-DG(20:1(13Z)/22:0) => Cytidine monophosphate + Hydrogen Ion + CL(12:0/14:1(9Z)/20:1(13Z)/22:0); catalysed by Cardiolipin synthase (CMP-forming) (CRD1); EC 2.7.8.41
10. CL(12:0/14:1(9Z)/20:1(13Z)/22:0) => CL(12:0/14:1(9Z)/20:1(13Z)/22:0) (the change is not specified)
11. CL(12:0/14:1(9Z)/20:1(13Z)/22:0) => 1-MLCL(0:0/12:0/14:1(9Z)/20:1(13Z)); catalysed by lipase Cldp1 (CENPK1137D_3078)
12. 1-MLCL(0:0/12:0/14:1(9Z)/20:1(13Z)) => 2-MLCL(16:0/16:0/16:0/0:0)
13. 2-MLCL(16:0/16:0/16:0/0:0) => 2-MLCL(16:0/16:0/16:0/0:0) (the change is not specified)
14. 2-MLCL(16:0/16:0/16:0/0:0) => CL(12:0/14:1(9Z)/20:1(13Z)/22:0); catalysed by transacylase Taz1p (CENPK1137D_1833)

## Proteins
Glycerol-3-phosphate O-acyltransferase 2 (GPT2, P36148); Glycerol-3-phosphate O-acyltransferase 1 (SCT1, P32784); acyl-CoA:lyso-phospholipid acyltransferase (ALE1, Q08548); Probable 1-acyl-sn-glycerol-3-phosphate acyltransferase (SLC1, P33333); Lipase 4 (TGL4, P36165); Lysophosphatidic acid:oleoyl-CoA acyltransferase 1 (LOA1, Q06508); Lipase 5 (TGL5, Q12043); CDP-diacylglycerol--glycerol-3-phosphate 3-phosphatidyltransferase (PGS1, P25578); Phosphatidate cytidylyltransferase, mitochondrial (TAM41, P53230); Phosphatidylglycerophosphatase GEP4, mitochondrial (GEP4, P38812); Protein UPS1, mitochondrial (UPS1, Q05776); Mitochondrial distribution and morphology protein 34 (MDM34, P53083); Phosphatidate cytidylyltransferase (CDS1, P38221); Mitochondrial distribution and morphology protein 35 (MDM35, O60200); Maintenance of mitochondrial morphology protein 1 (MMM1, P41800); Mitochondrial distribution and morphology protein 10 (MDM10, P18409); Mitochondrial distribution and morphology protein 12 (MDM12, Q92328); Cardiolipin synthase (CMP-forming) (CRD1, Q07560); lipase Cldp1 (CENPK1137D_3078, N1P9W4); transacylase Taz1p (CENPK1137D_1833, N1NWI7)

## Metabolites
(2E)-Hexadecenoyl-CoA; 1-MLCL(0:0/12:0/14:1(9Z)/20:1(13Z)); 1-palmitoylglycerol 3-phosphate; 2-MLCL(16:0/16:0/16:0/0:0); CDP-DG(12:0/14:1(9Z)); CDP-DG(20:1(13Z)/22:0); CL(12:0/14:1(9Z)/20:1(13Z)/22:0); Coenzyme A; Cytidine monophosphate; Cytidine triphosphate; Glycerol 3-phosphate; Glycerone phosphate; Hydrogen Ion; NADP; NADPH; PA(12:0/14:1(9Z)); PG(16:0/16:0); PGP(16:0/16:0); Palmityl-CoA; Phosphate; Pyrophosphate; Water

## References
PMID 8196651, PMID 7961476, PMID 15210723, PMID 7476212, PMID 8789261, PMID 9169874, PMID 11544256, PMID 8196765, PMID 24374639, PMID 7608137, PMID 1332308, PMID 8972579, PMID 8203164